GCF_000349945.1 (allons42/eBiota): Threonine and Lysine Metabolism
Organism: an organism or community that the file does not name
13 reactions and 18 genes.
The model file names no subsystems; reactions are grouped by the subsystem or pathway that their identifiers have in BiGG, VMH, KEGG or MetaCyc, so a group may be only a fragment of its pathway.

- L-Aspartate 4-semialdehyde + NADP+ + Phosphate ⇌ 4-Phospho-L-aspartate + H+ + NADPH in the cytosol. Aspartate-semialdehyde dehydrogenase (EC 1.2.1.11), encoded by WP_015436716.1.
- L-Aspartate + ATP ⇌ 4-Phospho-L-aspartate + ADP in the cytosol. Aspartate kinase (EC 2.7.2.4), encoded by WP_015437078.1.
- L-Allo-threonine + NADP+ ⇌ L-2-Amino-3-oxobutanoate + H+ + NADPH in the cytosol. L-allo-threonine dehydrogenase (EC 1.1.1.381), encoded by WP_015433887.1 or WP_015436079.1 or WP_197538766.1.
- L-Aspartate 4-semialdehyde + Pyruvate → 2,3-Dihydrodipicolinate + H+ + 2 H2O in the cytosol. Dihydrodipicolinate synthase, encoded by WP_015437109.1 or WP_041658164.1.
- 2,3-Dihydrodipicolinate + H+ + NADPH → NADP+ + 2,3,4,5-Tetrahydrodipicolinate in the cytosol. Dihydrodipicolinate reductase (NADPH) (EC 1.3.1.26), encoded by WP_015436686.1.
- H2O + Succinyl-CoA + 2,3,4,5-Tetrahydrodipicolinate → CoA + N-Succinyl-2-L-amino-6-oxoheptanedioate in the cytosol. Tetrahydrodipicolinate succinylase (EC 2.3.1.117), encoded by WP_015436415.1.
- 2-Oxoglutarate + N-Succinyl-LL-2,6-diaminoheptanedioate ⇌ L-Glutamate + N-Succinyl-2-L-amino-6-oxoheptanedioate in the cytosol. Succinyldiaminopimelate transaminase (EC 2.6.1.17), encoded by WP_015436414.1.
- ATP + L-Homoserine → ADP + H+ + O-Phospho-L-homoserine in the cytosol. Homoserine kinase (EC 2.7.1.39), encoded by WP_015434241.1.
- H2O + O-Phospho-L-homoserine → Phosphate + L-Threonine in the cytosol. Threonine synthase (EC 4.2.3.1), encoded by WP_015436559.1.
- H2O + N-Succinyl-LL-2,6-diaminoheptanedioate → LL-2,6-Diaminoheptanedioate + Succinate in the cytosol. Succinyl-diaminopimelate desuccinylase (EC 3.5.1.18), encoded by WP_015436417.1.
- LL-2,6-Diaminoheptanedioate ⇌ Meso-2,6-Diaminoheptanedioate in the cytosol. Diaminopimelate epimerase (EC 5.1.1.7), encoded by WP_015434206.1.
- Meso-2,6-Diaminoheptanedioate + H+ → CO2 + L-Lysine in the cytosol. Diaminopimelate decarboxylase (EC 4.1.1.20), encoded by WP_015437804.1 or WP_015451892.1 or WP_172642502.1.
- H+ + L-Lysine → 1,5-Diaminopentane + CO2 in the cytosol. Lysine decarboxylase (EC 4.1.1.18), encoded by WP_015434928.1.

Genes: WP_015436716.1, WP_015437078.1, WP_015433887.1, WP_015436079.1, WP_197538766.1, WP_015437804.1, WP_015451892.1, WP_172642502.1, WP_015434206.1, WP_015436686.1, WP_015437109.1, WP_041658164.1, WP_015434241.1, WP_015434928.1, WP_015436417.1, WP_015436414.1, WP_015436415.1, WP_015436559.1